Protein export - Bacteroides fragilis 638R
KEGG pathway bfg03060
Organism: Bacteroides fragilis 638R (Prokaryotes > Bacteria > Bacteroidota > Bacteroides)
Genes are placed on KEGG's reference pathway by orthology. The organism may not use every step.
Class: Genetic Information Processing > Folding, sorting and degradation

[Genes]
- secY (BF638R_4020): putative transmembrane preprotein translocase SecY subunit [K03076]
- secE (BF638R_4058): Putative preprotein translocase SecE subunit [K03073]
- BF638R_1066: possible protein-export transmembrane protein [K03075]
- BF638R_4310: putative protein-export transmembrane SecDF protein [K12257]
- BF638R_1214: conserved hypothetical protein with preprotein translocase motif [K03210]
- BF638R_2619: conserved hypothetical membrane protein [K03217]
- secA (BF638R_1048): putative preprotein translocase SecA component [K03070; EC 7.4.2.8]
- ffh (BF638R_3082): signal recognition particle protein [K03106; EC 3.6.5.4]
- ftsY (BF638R_2468): putative recognition particle-docking protein [K03110]
- tatA (BF638R_0871): putative Sec-independent protein translocase component [K03116]
- tatC (BF638R_0870): putative Sec-independent protein translocase component [K03118]
- BF638R_0132: putative exported signal peptidase I [K03100; EC 3.4.21.89]
- BF638R_0133: possible signal peptidase [K03100; EC 3.4.21.89]
- BF638R_2998: putative signal peptidase I [K03100; EC 3.4.21.89]
- BF638R_2381: putative signal peptidase [K03101; EC 3.4.23.36]
